blankName (QuantitativeBiology/ai-hackathon-humangem): Inositol phosphate metabolism
Organism: Homo sapiens
93 reactions and 101 genes.

- 5-pp-inspP5 + H2O -> H+ + myo-inositol-hexakisphosphate + Pi in the nucleus. 5-Diphosphoinositol pentakisphosphate diphosphohydrolase (EC 2.7.4.21), encoded by IP6K2 or PPIP5K2 or IP6K3 or PPIP5K1 or IP6K1.
- 1D-myo-inositol-1,3,4,6-tetrakisphosphate + ATP -> 1D-myo-inositol-1,3,4,5,6-pentakisphosphate + ADP + H+ in the nucleus. ATP:1D-myo-inositol-1,3,4,6-tetrakisphosphate 5-phosphotransferase (EC 2.7.1.151), encoded by IPMK.
- 1D-myo-inositol-bisdiphosphate-tetrakisphosphate + 2 H2O -> 1D-myo-inositol-1,3,4,5,6-pentakisphosphate + H+ + Pi + PPi in the nucleus. MAR08836 (EC 2.7.4.21), encoded by IP6K2 or PPIP5K2 or IP6K3 or PPIP5K1 or IP6K1.
- ATP + 1-phosphatidyl-1D-myo-inositol-4-phosphate -> ADP + H+ + 1-phosphatidyl-1D-myo-inositol-3,4-bisphosphate in the endoplasmic reticulum. Phosphatidylinositol 4-Phosphate 3-Kinase, Endoplasmic Reticulum (EC 2.7.1.68), encoded by PIK3C2B. PMID 9830063.
- H2O + PI pool -> 1,2-diacylglycerol-LD-PI pool + H+ + inositol-1-phosphate in the cytosol. MAR00663 (EC 3.1.4.11), encoded by PLCB4 or PLCH1 or PLCD4 or PLCG1 or PLCB2 or PLCE1 or PLCZ1 or PLCH2 or PLCB3 or PLCD3 or PLCB1 or PLCD1 or PLCG2 or PLCXD2. PMID 11509606, 7356635.
- inositol-1-phosphate -> glucose-6-phosphate in the cytosol. MAR04308 (EC 5.5.1.4), encoded by ISYNA1. PMID 12941308.
- glucose-6-phosphate -> 1D-myo-inositol-3-phosphate in the cytosol. 1D-myo-inositol-3-phosphate lyase (isomerizing) (EC 5.5.1.4), encoded by ISYNA1.
- 1D-myo-inositol-3-phosphate + H2O -> inositol + Pi in the cytosol. 1D-myo-inositol 3-phosphate phosphohydrolase (EC 3.1.3.25), encoded by BPNT2 or IMPA1 or IMPA2.
- inositol + O2 -> glucuronate + H+ + H2O in the cytosol. myo-Inositol:oxygen oxidoreductase (EC 1.13.99.1), encoded by MIOX. PMID 15504367, 2226462, 6822903.
- H2O + inositol-1-phosphate -> inositol + Pi in the cytosol. 1D-myo-inositol 1-phosphate phosphohydrolase (EC 3.1.3.25), encoded by BPNT2 or IMPA1 or IMPA2. PMID 1319157, 2829849, 2906139, 2999094.
- ATP + PI pool -> 1-phosphatidyl-1D-myo-inositol-3-phosphate + ADP + H+ in the cytosol. ATP:1-phosphatidyl-1D-myo-inositol 3-phosphotransferase (EC 2.7.1.137), encoded by PIK3C3.
- 1-phosphatidyl-1D-myo-inositol-3-phosphate + H2O -> PI pool + Pi in the cytosol. 1-Phosphatidyl-1D-myo-inositol 3-phosphate 3-phosphohydrolase (EC 3.1.3.64), encoded by MTMR12 or MTM1. PMID 7556092.
- ATP + PI pool -> 1-phosphatidyl-1D-myo-inositol-4-phosphate + ADP + H+ in the cytosol. ATP:1-Phosphatidyl-1D-myo-inositol 4-phosphotransferase (EC 2.7.1.67), encoded by PI4K2B or PI4KB or PI4K2A or PI4KA. PMID 7556092.
- 1-phosphatidyl-1D-myo-inositol-4-phosphate + H2O -> PI pool + Pi in the cytosol. ATP:1-Phosphatidyl-1D-myo-inositol 4-phosphotransferase (EC 3.1.3.-), encoded by MTMR7 or PHPT1 or MTMR1 or MTMR2 or MTMR8 or TNS2 or NT5DC3 or FIG4 or NT5C or SGPP1 or CTDSPL2 or PTPRQ or MTMR6 or DUSP11 or SGPP2 or MTMR14 or INPPL1 or PMPCA or INPP5F or NT5M or PLPP6 or SACM1L or MDP1. PMID 7556092.
- ATP + PI pool -> 1-phosphatidyl-1D-myo-inositol-5-phosphate + ADP + H+ in the cytosol. MAR06579 (EC 2.7.1.68), encoded by PIP5K1B or PIP5K1A or PIP5KL1 or PIP5K1C. PMID 9211928, 10231032, 11493657, 10358929.
- 1-phosphatidyl-1D-myo-inositol-5-phosphate + ATP -> ADP + H+ + phosphatidylinositol-4,5-bisphosphate in the cytosol. ATP:1-phosphatidyl-1D-myo-inositol-5-phosphate 4-phosphotransferase (EC 2.7.1.149), encoded by PIP4K2A or PIP4K2C or PIP4K2B. PMID 9356448, 7567999, 11756679, 9295334, 7567999, 11756679, 9356448, 7556092.
- H2O + phosphatidylinositol-4,5-bisphosphate -> 1-phosphatidyl-1D-myo-inositol-4-phosphate + Pi in the cytosol. Phosphatidyl-myo-inositol-4,5-bisphosphate 4-phosphohydrolase (EC 3.1.3.36), encoded by SYNJ2 or OCRL or INPP5E or SYNJ1 or INPP5B.
- 1-phosphatidyl-1D-myo-inositol-4-phosphate + ATP -> 1-phosphatidyl-1D-myo-inositol-3,4-bisphosphate + ADP + H+ in the cytosol. ATP:1-phosphatidyl-1D-myo-inositol-4-phosphate 3-phosphotransferase (EC 2.7.1.154), encoded by (PIK3C2A and PIK3C2B) or PIK3C2G or PIK3R5.
- 1-phosphatidyl-1D-myo-inositol-3,4-bisphosphate + H2O -> 1-phosphatidyl-1D-myo-inositol-3-phosphate + Pi in the cytosol. 1-phosphatidyl-1D-myo-inositol-3,4-bisphosphate 4-phosphohydrolase (EC 3.1.3.66), encoded by INPP4A or INPP4B.
- 1-phosphatidyl-1D-myo-inositol-3-phosphate + ATP -> 1-phosphatidyl-myo-inositol-3,5-bisphosphate + ADP + H+ in the cytosol. ATP:1-phosphatidyl-1D-myo-inositol-3-phosphate 5-phosphotransferase (EC 2.7.1.150), encoded by PIKFYVE. PMID 9211928, 10231032, 11493657, 10358929.
- 1-phosphatidyl-myo-inositol-3,5-bisphosphate + H2O -> 1-phosphatidyl-1D-myo-inositol-3-phosphate + Pi in the cytosol. MAR06545 (EC 3.1.3.-), encoded by MTMR7 or PHPT1 or MTMR1 or MTMR2 or MTMR8 or TNS2 or NT5DC3 or FIG4 or NT5C or SGPP1 or CTDSPL2 or PTPRQ or MTMR6 or DUSP11 or SGPP2 or MTMR14 or INPPL1 or PMPCA or INPP5F or ASB12 or NT5M or PLPP6 or SACM1L or MDP1.
- 1-phosphatidyl-1D-myo-inositol-3-phosphate + ATP -> 1-phosphatidyl-1D-myo-inositol-3,4-bisphosphate + ADP + H+ in the cytosol. MAR08813 (EC 2.7.1.68), encoded by PIP5K1B or PIP5K1A or PIP5KL1 or PIP5K1C.
- 1-phosphatidyl-1D-myo-inositol-3,4-bisphosphate + H2O -> 1-phosphatidyl-1D-myo-inositol-4-phosphate + Pi in the cytosol. 1-Phosphatidyl-1D-myo-inositol 3,4-bisphosphate 3-phosphohydrolase (EC 3.1.3.67), encoded by TPTE2 or PTEN.
- 1-phosphatidyl-1D-myo-inositol-4-phosphate + ATP -> ADP + H+ + phosphatidylinositol-4,5-bisphosphate in the cytosol. ATP:1-phosphatidyl-1D-myo-inositol-4-phosphate 5-phosphotransferase (EC 2.7.1.68), encoded by PIP5K1B or PIP5K1A or PIP5KL1 or PIP5K1C.
- H2O + phosphatidylinositol-4,5-bisphosphate -> 1-phosphatidyl-1D-myo-inositol-5-phosphate + Pi in the cytosol. 1-phosphatidyl-1D-myo-inositol-4,5-bisphosphate 4-phosphohydrolase (EC 3.1.3.78), encoded by PIP4P2 or PIP4P1.
- 1-phosphatidyl-1D-myo-inositol-5-phosphate + H2O -> PI pool + Pi in the cytosol. MAR06583 (EC 3.1.3.67), encoded by TPTE2 or PTEN. PMID 7556092, 9367831.
- 1-phosphatidyl-1D-myo-inositol-5-phosphate + ATP -> 1-phosphatidyl-myo-inositol-3,5-bisphosphate + ADP + H+ in the cytosol. MAR06587 (EC 2.7.1.137), encoded by PIK3C3. PMID 9211928, 9043658, 11493657, 10358929.
- 1-phosphatidyl-1D-myo-inositol-5-phosphate + ATP -> ADP + H+ + phosphatidylinositol-3,5-bisphosphate in the cytosol. MAR08824 (EC 2.7.1.137), encoded by PIK3C3.
- H2O + phosphatidylinositol-3,5-bisphosphate -> 1-phosphatidyl-1D-myo-inositol-5-phosphate + Pi in the cytosol. MAR06591 (EC 3.1.3.-), encoded by MTMR7 or PHPT1 or MTMR1 or MTMR2 or MTMR8 or TNS2 or NT5DC3 or FIG4 or NT5C or SGPP1 or CTDSPL2 or PTPRQ or MTMR6 or DUSP11 or SGPP2 or MTMR14 or INPPL1 or PMPCA or INPP5F or NT5M or PLPP6 or SACM1L or MDP1. PMID 7556092.
- ATP + phosphatidylinositol-3,5-bisphosphate -> ADP + H+ + phosphatidylinositol-3,4,5-trisphosphate in the cytosol. MAR06595 (EC 2.7.1.68), encoded by PIP5K1B or PIP5K1A or PIP5KL1 or PIP5K1C. PMID 9211928, 10231032, 11493657, 10358929.
- H2O + phosphatidylinositol-3,4,5-trisphosphate -> phosphatidylinositol-4,5-bisphosphate + Pi in the cytosol. Phosphatidylinositol-3,4,5-trisphosphate 3-phosphohydrolase (EC 3.1.3.67), encoded by TPTE2 or PTEN.
- ATP + phosphatidylinositol-4,5-bisphosphate -> ADP + H+ + phosphatidylinositol-3,4,5-trisphosphate in the cytosol. ATP:1-phosphatidyl-1D-myo-inositol-4,5-bisphosphate 3-phosphotransferase (EC 2.7.1.153), encoded by (PIK3CA and PIK3R1) or PIK3CB or PIK3R2 or PIK3CG or PIK3R3 or PIK3R5 or PIK3CD.
- H2O + phosphatidylinositol-3,4,5-trisphosphate -> 1-phosphatidyl-1D-myo-inositol-3,4-bisphosphate + Pi in the cytosol. 1-phosphatidyl-1D-myo-inositol-3,4,5-trisphosphate 5-phosphohydrolase (EC 3.1.3.-), encoded by MTMR7 or PHPT1 or MTMR1 or MTMR2 or MTMR8 or TNS2 or NT5DC3 or FIG4 or NT5C or SGPP1 or CTDSPL2 or PTPRQ or MTMR6 or DUSP11 or SGPP2 or MTMR14 or INPPL1 or PMPCA or INPP5F or ASB12 or NT5M or PLPP6 or SACM1L or MDP1. PMID 7556092.
- 1-phosphatidyl-1D-myo-inositol-3,4-bisphosphate + ATP -> ADP + H+ + phosphatidylinositol-3,4,5-trisphosphate in the cytosol. MAR06592 (EC 2.7.1.68), encoded by PIP5K1B or PIP5K1A or PIP5KL1 or PIP5K1C. PMID 9211928, 10231032, 11493657, 10358929.
- H2O + phosphatidylinositol-3,4,5-trisphosphate -> phosphatidylinositol-3,5-bisphosphate + Pi in the cytosol. MAR06558 (EC 3.1.3.67), encoded by TPTE2 or PTEN. PMID 7556092.
- H2O + phosphatidylinositol-4,5-bisphosphate -> 1,2-diacylglycerol-LD-PI pool + D-myo-inositol-1,4,5-trisphosphate + H+ in the cytosol. 1-Phosphatidyl-1D-myo-inositol-4,5-bisphosphate inositoltrisphosphohydrolase (EC 3.1.4.11), encoded by PLCB4 or PLCH1 or PLCD4 or PLCG1 or PLCB2 or PLCE1 or PLCZ1 or PLCH2 or PLCB3 or PLCD3 or PLCB1 or PLCD1 or PLCG2 or PLCXD2.
- D-myo-inositol-1,4,5-trisphosphate + H2O -> 1D-myo-inositol-1,4-bisphosphate + Pi in the cytosol. D-myo-Inositol-1,4,5-trisphosphate 5-phosphohydrolase (EC 3.1.3.56), encoded by INPP5A or INPP5K or INPP5J.
- 1D-myo-inositol-1,4-bisphosphate + H2O -> 1D-myo-inositol-4-phosphate + Pi in the cytosol. D-myo-Inositol-1,4-bisphosphate 1-phosphohydrolase (EC 3.1.3.57), encoded by INPP1.
- 1D-myo-inositol-4-phosphate + H2O -> inositol + Pi in the cytosol. 1D-myo-inositol 4-phosphate phosphohydrolase (EC 3.1.3.25), encoded by BPNT2 or IMPA1 or IMPA2.
- 1D-myo-inositol-1,4-bisphosphate + H2O -> inositol-1-phosphate + Pi in the cytosol. MAR08806, no gene assigned.
- ATP + D-myo-inositol-1,4,5-trisphosphate -> 1D-myo-inositol-1,3,4,5-tetrakisphosphate + ADP + H+ in the cytosol. ATP:1D-myo-inositol-1,4,5-trisphosphate 3-phosphotransferase (EC 2.7.1.127), encoded by ITPKC or ITPKA or ITPKB.
- 1D-myo-inositol-1,3,4,5-tetrakisphosphate + H2O -> D-myo-inositol-1,4,5-trisphosphate + Pi in the cytosol. D-myo-Inositol 1,3,4,5-tetrakisphosphate 3-phosphohydrolase (EC 3.1.3.62), encoded by MINPP1.
- ATP + D-myo-inositol-1,4,5-trisphosphate -> 1D-myo-inositol-1,4,5,6-tetrakisphosphate + ADP + H+ in the cytosol. ATP:1D-myo-inositol-1,4,5-trisphosphate 6-phosphotransferase (EC 2.7.1.151), encoded by IPMK.
- 1D-myo-inositol-1,4,5,6-tetrakisphosphate + ATP -> 1D-myo-inositol-1,3,4,5,6-pentakisphosphate + ADP + H+ in the cytosol. ATP:1D-myo-inositol-1,4,5,6-tetrakisphosphate 3-phosphotransferase (EC 2.7.1.151), encoded by IPMK.
- 1D-myo-inositol-1,3,4,5,6-pentakisphosphate + ADP + H+ <-> 1D-myo-inositol-3,4,5,6-tetrakisphosphate + ATP in the cytosol. ATP:1D-myo-inositol-3,4,5,6-tetrakisphosphate 1-phosphotransferase (EC 2.7.1.134), encoded by ITPK1.
- 1D-myo-inositol-1,3,4,5,6-pentakisphosphate + ATP -> ADP + H+ + myo-inositol-hexakisphosphate in the cytosol. ATP:1D-myo-inositol 1,3,4,5,6-pentakisphosphate 2-phosphotransferase (EC 2.7.1.158), encoded by IPPK.
- ATP + myo-inositol-hexakisphosphate -> 5-pp-inspP5 + ADP in the cytosol. ATP:1D-myo-inositol-hexakisphosphate 5-phosphotransferase (EC 2.7.4.21), encoded by IP6K2 or PPIP5K2 or IP6K3 or PPIP5K1 or IP6K1.
- 5-pp-inspP5 + H2O -> H+ + myo-inositol-hexakisphosphate + Pi in the cytosol. 5-Diphosphoinositol pentakisphosphate diphosphohydrolase (EC 3.6.1.52), encoded by NUDT10 or NUDT4 or NUDT11 or NUDT3.
- 5-pp-inspP5 + ATP -> 1D-myo-inositol-bisdiphosphate-tetrakisphosphate + ADP in the cytosol. ATP:1D-myo-inositol-5-diphosphate-pentakisphosphate phosphotransferase (EC 2.7.4.24), encoded by PPIP5K2 or PPIP5K1.
- 1D-myo-inositol-bisdiphosphate-tetrakisphosphate + 2 H2O -> 1D-myo-inositol-1,3,4,5,6-pentakisphosphate + H+ + Pi + PPi in the cytosol. MAR08835 (EC 2.7.4.21), encoded by IP6K2 or PPIP5K2 or IP6K3 or PPIP5K1 or IP6K1.
- 1D-myo-inositol-1,3,4,5,6-pentakisphosphate + H2O -> 1D-myo-inositol-1,4,5,6-tetrakisphosphate + Pi in the cytosol. MAR10067, encoded by IPMK.
- 1D-myo-inositol-1,4,5,6-tetrakisphosphate + H2O -> D-myo-inositol-1,4,5-trisphosphate + Pi in the cytosol. MAR10068, no gene assigned.
- 1D-myo-inositol-1,3,4,5-tetrakisphosphate + H2O -> 1D-myo-inositol-1,3,4-trisphosphate + Pi in the cytosol. D-myo-Inositol 1,3,4,5-tetrakisphosphate 5-phosphohydrolase (EC 3.1.3.56, 3.1.3.86), encoded by INPP5A or INPP5K or INPP5D or INPP5J.
- 1D-myo-inositol-1,3,4-trisphosphate + ATP -> 1D-myo-inositol-1,3,4,5-tetrakisphosphate + ADP + H+ in the cytosol. ATP:1D-myo-inositol-1,3,4-trisphosphate 5-phosphotransferase (EC 2.7.1.159), encoded by ITPK1.
- 1D-myo-inositol-1,3,4-trisphosphate + ATP -> 1D-myo-inositol-1,3,4,6-tetrakisphosphate + ADP + H+ in the cytosol. ATP:1D-myo-inositol-1,3,4-trisphosphate 6-phosphotransferase (EC 2.7.1.159), encoded by ITPK1.
- 1D-myo-inositol-1,3,4,6-tetrakisphosphate + ATP -> 1D-myo-inositol-1,3,4,5,6-pentakisphosphate + ADP + H+ in the cytosol. ATP:1D-myo-inositol-1,3,4,6-tetrakisphosphate 5-phosphotransferase (EC 2.7.1.140), encoded by IPMK.
- 1D-myo-inositol-1,3,4-trisphosphate + H2O -> 1D-myo-inositol-3,4-bisphosphate + Pi in the cytosol. D-myo-Inositol 1,3,4-trisphosphate 1-phosphohydrolase (EC 3.1.3.57), encoded by INPP1.
- 1D-myo-inositol-3,4-bisphosphate + H2O -> 1D-myo-inositol-3-phosphate + Pi in the cytosol. D-myo-Inositol-3,4-bisphosphate 4-phosphohydrolase (EC 3.1.3.66), encoded by INPP4A or INPP4B.
- 1D-myo-inositol-1,3,4-trisphosphate + H2O -> inositol-1,3-bisphosphate + Pi in the cytosol. MAR08801, no gene assigned.
- H2O + inositol-1,3-bisphosphate -> inositol-1-phosphate + Pi in the cytosol. D-myo-Inositol-1,3-bisphosphate 3-phosphohydrolase, encoded by MTM1.
- 1-phosphatidyl-1D-myo-inositol-4-phosphate + H2O -> 1,2-diacylglycerol-LD-PI pool + 1D-myo-inositol-1,4-bisphosphate + H+ in the cytosol. MAR08822 (EC 3.1.4.11), encoded by PLCB4 or PLCH1 or PLCD4 or PLCG1 or PLCB2 or PLCE1 or PLCZ1 or PLCH2 or PLCB3 or PLCD3 or PLCB1 or PLCD1 or PLCG2 or PLCXD2.
- 1-phosphatidyl-1D-myo-inositol-3-phosphate + ATP -> ADP + H+ + phosphatidylinositol-3,5-bisphosphate in the cytosol. MAR08815 (EC 2.7.1.68), encoded by PIP5K1B or PIP5K1A or PIP5KL1 or PIP5K1C.
- ATP + PI pool -> 1-phosphatidyl-1D-myo-inositol-5-phosphate + ADP + H+ in the Golgi apparatus. MAR06580 (EC 2.7.1.68), encoded by PIP5K1B or PIP5K1A or PIP5KL1 or PIP5K1C. PMID 9211928, 10231032, 11493657, 10358929.
- 1-phosphatidyl-1D-myo-inositol-5-phosphate + H2O -> PI pool + Pi in the Golgi apparatus. MAR06584 (EC 3.1.3.67), encoded by TPTE2 or PTEN. PMID 7556092, 9367831.
- 1-phosphatidyl-1D-myo-inositol-5-phosphate + ATP -> 1-phosphatidyl-myo-inositol-3,5-bisphosphate + ADP + H+ in the Golgi apparatus. MAR06588 (EC 2.7.1.137), encoded by PIK3C3. PMID 9211928, 9043658, 11493657, 10358929.
- ATP + PI pool -> 1-phosphatidyl-1D-myo-inositol-5-phosphate + ADP + H+ in the endoplasmic reticulum. MAR06581 (EC 2.7.1.68), encoded by PIP5K1B or PIP5K1A or PIP5KL1 or PIP5K1C. PMID 9211928, 10231032, 11493657, 10358929.
- 1-phosphatidyl-1D-myo-inositol-5-phosphate + H2O -> PI pool + Pi in the endoplasmic reticulum. MAR06585 (EC 3.1.3.67), encoded by TPTE2 or PTEN. PMID 7556092, 9367831.
- ATP + PI pool -> 1-phosphatidyl-1D-myo-inositol-3-phosphate + ADP + H+ in the endoplasmic reticulum. ATP:1-phosphatidyl-1D-myo-inositol 3-phosphotransferase (EC 2.7.1.154), encoded by (PIK3C2A and PIK3C2B) or PIK3C2G.
- 1-phosphatidyl-1D-myo-inositol-5-phosphate + ATP -> 1-phosphatidyl-myo-inositol-3,5-bisphosphate + ADP + H+ in the endoplasmic reticulum. MAR06589 (EC 2.7.1.137), encoded by PIK3C3. PMID 9211928, 9043658, 11493657, 10358929.
- 1-phosphatidyl-1D-myo-inositol-5-phosphate + ATP -> ADP + H+ + phosphatidylinositol-3,5-bisphosphate in the endoplasmic reticulum. MAR08825 (EC 2.7.1.154), encoded by (PIK3C2A and PIK3C2B) or PIK3C2G.
- 1D-myo-inositol-1,3,4,5-tetrakisphosphate + ATP -> 1D-myo-inositol-1,3,4,5,6-pentakisphosphate + ADP + H+ in the nucleus. MAR08799 (EC 2.7.1.151), encoded by IPMK.
- 1D-myo-inositol-1,4,5,6-tetrakisphosphate + ATP -> 1D-myo-inositol-1,3,4,5,6-pentakisphosphate + ADP + H+ in the nucleus. ATP:1D-myo-inositol-1,4,5,6-tetrakisphosphate 3-phosphotransferase (EC 2.7.1.151), encoded by IPMK.
- ATP + D-myo-inositol-1,4,5-trisphosphate -> 1D-myo-inositol-1,4,5,6-tetrakisphosphate + ADP + H+ in the nucleus. ATP:1D-myo-inositol-1,4,5-trisphosphate 6-phosphotransferase (EC 2.7.1.151), encoded by IPMK.
- ATP + D-myo-inositol-1,4,5-trisphosphate -> 1D-myo-inositol-1,3,4,5-tetrakisphosphate + ADP + H+ in the nucleus. ATP:1D-myo-inositol-1,4,5-trisphosphate 3-phosphotransferase (EC 2.7.1.151), encoded by IPMK.
- H2O + phosphatidylinositol-3,4,5-trisphosphate -> phosphatidylinositol-4,5-bisphosphate + Pi in the nucleus. Phosphatidylinositol-3,4,5-trisphosphate 3-phosphohydrolase (EC 3.1.3.67), encoded by PTEN.
- ATP + phosphatidylinositol-4,5-bisphosphate -> ADP + H+ + phosphatidylinositol-3,4,5-trisphosphate in the nucleus. ATP:1-phosphatidyl-1D-myo-inositol-4,5-bisphosphate 3-phosphotransferase, encoded by PIK3CB or PIK3CG or PIK3CA or PIK3CD.
- H2O + phosphatidylinositol-3,4,5-trisphosphate -> 1-phosphatidyl-1D-myo-inositol-3,4-bisphosphate + Pi in the nucleus. 1-phosphatidyl-1D-myo-inositol-3,4,5-trisphosphate 5-phosphohydrolase, encoded by INPPL1 or INPP5D.
- 1-phosphatidyl-1D-myo-inositol-3,4-bisphosphate + H2O -> 1-phosphatidyl-1D-myo-inositol-4-phosphate + Pi in the nucleus. 1-Phosphatidyl-1D-myo-inositol 3,4-bisphosphate 3-phosphohydrolase, encoded by MTM1.
- 1-phosphatidyl-1D-myo-inositol-4-phosphate + ATP -> 1-phosphatidyl-1D-myo-inositol-3,4-bisphosphate + ADP + H+ in the nucleus. ATP:1-phosphatidyl-1D-myo-inositol-4-phosphate 3-phosphotransferase, encoded by (PIK3C2A and PIK3C2B) or PIK3C2G.
- 1-phosphatidyl-1D-myo-inositol-3,4-bisphosphate + H2O -> 1-phosphatidyl-1D-myo-inositol-3-phosphate + Pi in the nucleus. 1-phosphatidyl-1D-myo-inositol-3,4-bisphosphate 4-phosphohydrolase, encoded by INPP4A or INPP4B.
- 1-phosphatidyl-1D-myo-inositol-3-phosphate + H2O -> PI pool + Pi in the nucleus. 1-Phosphatidyl-1D-myo-inositol 3-phosphate 3-phosphohydrolase, encoded by MTM1.
- ATP + PI pool -> 1-phosphatidyl-1D-myo-inositol-3-phosphate + ADP + H+ in the nucleus. ATP:1-phosphatidyl-1D-myo-inositol 3-phosphotransferase, encoded by PIK3C3.
- 1-phosphatidyl-1D-myo-inositol-3-phosphate + ATP -> 1-phosphatidyl-1D-myo-inositol-3,4-bisphosphate + ADP + H+ in the nucleus. MAR08814, encoded by PIP5K1B or PIP5K1A or PIP5KL1 or PIP5K1C.
- 1-phosphatidyl-1D-myo-inositol-3,4-bisphosphate + ATP -> ADP + H+ + phosphatidylinositol-3,4,5-trisphosphate in the nucleus. MAR08811, encoded by PIP5K1B or PIP5K1A or PIP5KL1 or PIP5K1C.
- ATP + PI pool -> 1-phosphatidyl-1D-myo-inositol-4-phosphate + ADP + H+ in the nucleus. ATP:1-Phosphatidyl-1D-myo-inositol 4-phosphotransferase, encoded by PI4K2B or PI4KB or PI4K2A or PI4KA.
- 1-phosphatidyl-1D-myo-inositol-4-phosphate + H2O -> PI pool + Pi in the nucleus. ATP:1-Phosphatidyl-1D-myo-inositol 4-phosphotransferase, no gene assigned.
- ATP + PI pool -> 1-phosphatidyl-1D-myo-inositol-5-phosphate + ADP + H+ in the nucleus. MAR08831, encoded by PIP5K1B or PIP5K1A or PIP5KL1 or PIP5K1C.
- 1-phosphatidyl-1D-myo-inositol-5-phosphate + ATP -> ADP + H+ + phosphatidylinositol-4,5-bisphosphate in the nucleus. ATP:1-phosphatidyl-1D-myo-inositol-5-phosphate 4-phosphotransferase, encoded by PIP4K2A or PIP4K2C or PIP4K2B.
- H2O + phosphatidylinositol-4,5-bisphosphate -> 1-phosphatidyl-1D-myo-inositol-4-phosphate + Pi in the nucleus. Phosphatidyl-myo-inositol-4,5-bisphosphate 4-phosphohydrolase, encoded by SYNJ2 or OCRL or INPP5E or SYNJ1 or INPP5B.
- 1-phosphatidyl-1D-myo-inositol-4-phosphate + ATP -> ADP + H+ + phosphatidylinositol-4,5-bisphosphate in the nucleus. ATP:1-phosphatidyl-1D-myo-inositol-4-phosphate 5-phosphotransferase, encoded by PIP5K1B or PIP5K1A or PIP5KL1 or PIP5K1C.
- H2O + phosphatidylinositol-4,5-bisphosphate -> D-myo-inositol-1,4,5-trisphosphate + H+ + 1,2-diacylglycerol-LD-PI pool in the nucleus. 1-Phosphatidyl-1D-myo-inositol-4,5-bisphosphate inositoltrisphosphohydrolase (EC 3.1.4.11), encoded by PLCB4 or PLCD4 or PLCG1 or PLCB2 or PLCE1 or PLCZ1 or PLCB3 or PLCD3 or PLCB1 or PLCD1 or PLCG2.
- 1-phosphatidyl-1D-myo-inositol-4-phosphate + H2O -> 1D-myo-inositol-1,4-bisphosphate + H+ + 1,2-diacylglycerol-LD-PI pool in the nucleus. MAR08823 (EC 3.1.4.11), encoded by PLCB1.
- H2O + PI pool -> H+ + inositol-1-phosphate + 1,2-diacylglycerol-LD-PI pool in the nucleus. MAR08833 (EC 3.1.4.11), encoded by PLCB1.